Squalene and cholesterol synthesis in Enterococcus faecium S658 3
Subsystem of AGORA2 Enterococcus faecium S658 3, a genome-scale metabolic model of Enterococcus faecium S658 3, version 2.01. It holds 5 reactions and 5 genes.

1. Hydroxymethylglutaryl CoA synthase, EC 2.3.3.10
   CoA + H+ + Hydroxymethylglutaryl-CoA <-> Acetoacetyl-CoA + Acetyl-CoA + H2O  (cytosol)
   Genes: SIS_RS11215

2. Mevalonate Kinase (ATP) Cytosol
   ATP + (R)-mevalonate -> (R)-5-phosphonatomevalonate(3-) + ADP + H+  (cytosol)
   Genes: SIS_RS04275

3. Phosphomevalonate Kinase, Cytosol
   (R)-5-phosphonatomevalonate(3-) + ATP -> (R)-5-Diphosphomevalonate + ADP  (cytosol)
   Genes: SIS_RS04265

4. Diphosphomevalonate Decarboxylase, Cytosol
   (R)-5-Diphosphomevalonate + ATP -> ADP + CO2 + Isopentenyl diphosphate + phosphate  (cytosol)
   Genes: SIS_RS04270

5. Isopentenyl-Diphosphate D-Isomerase, EC 5.3.3.2
   Isopentenyl diphosphate <-> Dimethylallyl diphosphate  (cytosol)
   Genes: SIS_RS04260